A KEGG organism pathway
Organism: Acinetobacter sp. LUNF3 (Prokaryotes > Bacteria > other Gammaproteobacteria > Acinetobacter)
Genes are placed on KEGG's reference pathway by orthology. The organism may not use every step.
Only part of this genome's gene assignments is listed here.

Reaction sequence 1
1) L-Serine <=> O-Acetyl-L-serine. L-Serine + Acetyl-CoA <=> O-Acetyl-L-serine + CoA (R00586, EC 2.3.1.30). Catalysed by serine O-acetyltransferase: cysE (MN200_10250).
2) O-Acetyl-L-serine + Hydrogen sulfide => L-Cysteine. O-Acetyl-L-serine + Hydrogen sulfide <=> L-Cysteine + Acetate (R00897, EC 2.5.1.47). Catalysed by cysteine synthase: cysK (MN200_08565).

Reaction sequence 2 (genes listed for only part of it)
1) L-Methionine => S-Adenosyl-L-methionine. Orthophosphate + Diphosphate + S-Adenosyl-L-methionine <=> ATP + L-Methionine + H2O (R00177, EC 2.5.1.6). Catalysed by S-adenosylmethionine synthetase: metK (MN200_07095).
2) S-Adenosyl-L-methionine => S-Adenosyl-L-homocysteine. Reaction R04858.
3) S-Adenosyl-L-homocysteine => L-Homocysteine. S-Adenosyl-L-homocysteine + H2O <=> Adenosine + L-Homocysteine (R00192, EC 3.13.2.1). Catalysed by adenosylhomocysteinase: ahcY (MN200_05945).
4) L-Serine + L-Homocysteine => L-Cystathionine. Reaction R01290.

Further reactions
  5'-Methylthioadenosine => S-Methyl-5-thio-D-ribose 1-phosphate. 5'-Methylthioadenosine + Orthophosphate <=> Adenine + S-Methyl-5-thio-D-ribose 1-phosphate (R01402, EC 2.4.2.28). Catalysed by purine-nucleoside/S-methyl-5'-thioadenosine phosphorylase / adenosine deaminase: pgeF (MN200_12030).
  4-Phospho-L-aspartate => L-Aspartate 4-semialdehyde. L-Aspartate 4-semialdehyde + Orthophosphate + NADP+ <=> 4-Phospho-L-aspartate + NADPH + H+ (R02291, EC 1.2.1.11). Catalysed by aspartate-semialdehyde dehydrogenase: asd (MN200_02415).
  L-Homocysteine => L-Methionine. 5-Methyltetrahydrofolate + L-Homocysteine <=> Tetrahydrofolate + L-Methionine (R00946, EC 2.1.1.13). Catalysed by 5-methyltetrahydrofolate--homocysteine methyltransferase: metH (MN200_05170).
  (S)-2-Aminobutanoate => gamma-L-Glutamyl-L-2-aminobutyrate. ATP + L-Glutamate + (S)-2-Aminobutanoate <=> ADP + Orthophosphate + gamma-L-Glutamyl-L-2-aminobutyrate (R10993, EC 6.3.2.2). Catalysed by glutamate---cysteine ligase: gshA (MN200_15620).
  3-Sulfino-L-alanine => 3-Sulfinylpyruvate. 3-Sulfino-L-alanine + 2-Oxoglutarate <=> 3-Sulfinylpyruvate + L-Glutamate (R02619, EC 2.6.1.1). Catalysed by aspartate aminotransferase: MN200_06735.
  L-Cysteine <=> Mercaptopyruvate. L-Cysteine + 2-Oxoglutarate <=> Mercaptopyruvate + Glutamate (R00896, EC 2.6.1.1). Catalysed by aspartate aminotransferase: MN200_06735.
  L-Cysteate <=> 3-Sulfopyruvate. L-Cysteate + 2-Oxoglutarate <=> 3-Sulfopyruvate + L-Glutamate (R02433, EC 2.6.1.1). Catalysed by aspartate aminotransferase: MN200_06735.
  O-Phospho-L-serine <=> 3-Phosphonooxypyruvate. O-Phospho-L-serine + 2-Oxoglutarate <=> 3-Phosphonooxypyruvate + L-Glutamate (R04173, EC 2.6.1.52). Catalysed by phosphoserine aminotransferase: serC (MN200_11290).
  3-Phosphonooxypyruvate <=> 3-Phospho-D-glycerate. 3-Phospho-D-glycerate + NAD+ <=> 3-Phosphonooxypyruvate + NADH + H+ (R01513, EC 1.1.1.95). Catalysed by D-3-phosphoglycerate dehydrogenase / 2-oxoglutarate reductase: serA (MN200_14455).
  O-Phospho-L-serine => L-Cysteine. O-Phospho-L-serine + Hydrogen sulfide <=> L-Cysteine + Orthophosphate (R07274, EC 2.5.1.47). Catalysed by cysteine synthase: cysK.
  O-Acetyl-L-serine => S-Sulfo-L-cysteine. O-Acetyl-L-serine + Thiosulfate <=> S-Sulfo-L-cysteine + Acetate (R03132, EC 2.5.1.144). Catalysed by S-sulfo-L-cysteine synthase (O-acetyl-L-serine-dependent): cysM (MN200_03020).

This pathway is Cysteine and methionine metabolism - Acinetobacter sp. LUNF3.
KEGG pathway acif00270
Class: Metabolism > Amino acid metabolism

Modules complete in this genome
  Cysteine biosynthesis, serine => cysteine (M00021)
